Ubiquinone and other terpenoid-quinone biosynthesis in Providencia rettgeri DSM 1131
Subsystem of AGORA2 Providencia rettgeri DSM 1131, a genome-scale metabolic model of Providencia rettgeri DSM 1131, version 2.01. It holds 20 reactions and 21 genes.
Reactions are grouped by the subsystem they have in other AGORA2 strains.

- 2-Octaprenyl-3-methyl-6-methoxy-1,4-benzoquinone + NADPH + O2 → H2O + NADP+ + 2-Octaprenyl-3-methyl-5-hydroxy-6-methoxy-1,4-benzoquinone in the cytoplasm. oxidoreductase (EC 1.14.13.-), encoded by 521000.6.2966_16.peg.
- S-Adenosyl-L-methionine + 2-Octaprenyl-3-methyl-5-hydroxy-6-methoxy-1,4-benzoquinone ⇌ S-Adenosyl-L-homocysteine + Ubiquinone-8 in the cytoplasm. 3-demethylubiquinone-9 3-o-methyltransferase (EC 2.1.1.64), encoded by 521000.6.2092_11.peg or 521000.6.2092_11.peg or 521000.6.2252_11.peg or 521000.6.2252_11.peg.
- 2-Demethylmenaquinone 8 + S-Adenosyl-L-methionine ⇌ S-Adenosyl-L-homocysteine + H+ + Menaquinone 8 in the cytoplasm. S-adenosylmethione:2-demthylmenaquinone methyltransferase (menaquinone 8), encoded by 521000.6.2686.peg or 521000.6.3621.peg.
- S-Adenosyl-L-methionine + Demethylphylloquinone ⇌ S-Adenosyl-L-homocysteine + H+ + phylloquinone in the cytoplasm. 2-heptaprenyl-1,4-naphthoquinone methyltransferase (EC 2.1.1.163) (EC 2.1.1.-), encoded by 521000.6.peg.2686 or 521000.6.peg.2686.
- chorismate → 4-hydroxybenzoate + Pyruvate in the cytoplasm. Chorismate pyruvate lyase (EC 4.1.3.40), encoded by 521000.6.16_1.peg.
- 4-hydroxybenzoate + all-trans-Octaprenyl diphosphate → 3-Octaprenyl-4-hydroxybenzoate + Diphosphate in the cytoplasm. Hydroxybenzoate octaprenyltransferase (EC 2.5.1.39), encoded by 521000.6.17_4.peg.
- 3-Octaprenyl-4-hydroxybenzoate + H+ → 2-Octaprenylphenol + CO2 in the cytoplasm. Octaprenyl-hydroxybenzoate decarboxylase (EC 4.1.1.-), encoded by 521000.6.2694_6.peg.
- 2-Octaprenylphenol + H+ + NADPH + O2 → 2-Octaprenyl-6-hydroxyphenol + H2O + NADP+ in the cytoplasm. R04987 (EC 1.14.13.-), encoded by 521000.6.481.peg.
- 2-Octaprenyl-6-hydroxyphenol + S-Adenosyl-L-methionine → 2-Octaprenyl-6-methoxyphenol + S-Adenosyl-L-homocysteine + H+ in the cytoplasm. 2-octaprenyl-6-hydroxyphenol methylase (EC 2.1.1.222, 2.1.1.64), encoded by 521000.6.2092_11.peg or 521000.6.2092_11.peg or 521000.6.2252_11.peg or 521000.6.2252_11.peg.
- 2-Octaprenyl-6-methoxyphenol + O2 → 2-Octaprenyl-6-methoxy-1,4-benzoquinone + H2O in the cytoplasm. 2-octaprenyl-6-methoxyphenol hydroxylase (EC 1.14.13.-), encoded by 521000.6.480.peg.
- chorismate ⇌ Isochorismate in the cytoplasm. isochorismate synthase (EC 5.4.99.6), encoded by 521000.6.2268.peg.
- 2-Oxoglutarate + H+ + Isochorismate → 2-Succinyl-5-enolpyruvyl-6-hydroxy-3-cyclohexene-1-carboxylate + CO2 in the cytoplasm. 2-succinyl-5-enolpyruvyl-6-hydroxy-3-cyclohexene-1-carboxylic-acid synthase (EC 2.2.1.9), encoded by 521000.6.2267.peg.
- 2-Succinyl-5-enolpyruvyl-6-hydroxy-3-cyclohexene-1-carboxylate → 2-Succinyl-6-hydroxy-2,4-cyclohexadiene-1-carboxylate + Pyruvate in the cytoplasm. 2-succinyl-6-hydroxy-2,4-cyclohexadiene-1-carboxylate synthase (EC 4.2.99.20), encoded by 521000.6.2266.peg.
- 2-Succinyl-6-hydroxy-2,4-cyclohexadiene-1-carboxylate → H2O + o-Succinylbenzoate in the cytoplasm. O-succinylbenzoate-CoA synthase (EC 4.2.1.-), encoded by 521000.6.2263.peg or 521000.6.2264.peg.
- ATP + CoA + o-Succinylbenzoate → AMP + Diphosphate + O-Succinylbenzoyl-CoA in the cytoplasm. o-succinylbenzoate-CoA ligase (EC 6.2.1.26), encoded by 521000.6.2262.peg.
- O-Succinylbenzoyl-CoA → CoA + 1,4-Dihydroxy-2-naphthoate in the cytoplasm. naphthoate synthase (EC 4.1.3.36), encoded by 521000.6.2265.peg.
- 1,4-Dihydroxy-2-naphthoate + Phytyl diphosphate ⇌ CO2 + Demethylphylloquinone + H+ + Diphosphate in the cytoplasm. 1,4-dihydroxy-2-naphthoate octaprenyltransferase (EC 2.5.1.74), encoded by 521000.6.peg.1707.
- 1,4-Dihydroxy-2-naphthoate + all-trans-Octaprenyl diphosphate → 2-Demethylmenaquinone 8 + CO2 + H+ + Diphosphate in the cytoplasm. 1,4-dihydroxy-2-naphthoate octaprenyltransferase, encoded by 521000.6.1707.peg.
- 1,4-Dihydroxy-2-naphthoate + H+ + all-trans-Octaprenyl diphosphate → 2-Demethylmenaquinol 8 + CO2 + Diphosphate in the cytoplasm. 1,4-dihydroxy-2-naphthoate octaprenyltransferase (EC 2.5.1.74), encoded by 521000.6.peg.1707.
- 1,4-Dihydroxy-2-naphthoyl-CoA + H2O → CoA + 1,4-Dihydroxy-2-naphthoate + H+ in the cytoplasm. 1,4-dihydroxy-2-naphthoyl-CoA hydrolase, encoded by 521000.6.868.peg.